Pathway: Sulfur relay system - Lacticaseibacillus paracasei ATCC 334
KEGG pathway lca04122
Organism: Lacticaseibacillus paracasei ATCC 334 (Prokaryotes > Bacteria > Bacilli > Lacticaseibacillus)
The steps and any description are KEGG's general ones. This genome's genes are matched to them by orthology.
Only part of this genome's gene assignments is listed here.
Class: Genetic Information Processing > Folding, sorting and degradation

Interactions and regulation (reference wiring, genes placed by orthology)
Key: -> activation, -| inhibition, => induced expression, =| repressed expression, --- binding, -+- dissociation, ..> indirect effect, -/- lost interaction, ... state change.
LSEI_1289 [iscS] -> LSEI_1248 [thiI]

Genes
LSEI_1292: tRNA-uridine 2-sulfurtransferase [K00566; EC 2.8.1.13]
LSEI_1248: tRNA uracil 4-sulfurtransferase [K03151; EC 2.8.1.4]
LSEI_1289: cysteine desulfurase [K04487; EC 2.8.1.7]
